Metabolic pathways - Pseudomonas hormoni (part 5 of 7)
KEGG pathway phom01100
Organism: Pseudomonas hormoni (Prokaryotes > Bacteria > other Gammaproteobacteria > Pseudomonas)
Derived from the reference map by orthology, which does not show that the pathway is active here.
Only part of this genome's gene assignments is listed here.

[Further reactions]
Acetoacetyl-CoA <=> (R)-3-Hydroxybutanoyl-CoA. (R)-3-Hydroxybutanoyl-CoA + NADP+ <=> Acetoacetyl-CoA + NADPH + H+ (R01977, EC 1.1.1.36). Catalysed by acetoacetyl-CoA reductase: phbB (KJF94_11050).
2-Oxoglutarate <=> L-Glutamate. L-Glutamate + NADP+ + H2O <=> 2-Oxoglutarate + Ammonia + NADPH + H+ (R00248, EC 1.4.1.13). Catalysed by glutamate synthase (NADPH) large chain: gltB (KJF94_28600).
D-Erythrose 4-phosphate + Glycerone phosphate <=> Sedoheptulose 1,7-bisphosphate. Sedoheptulose 1,7-bisphosphate <=> Glycerone phosphate + D-Erythrose 4-phosphate (R01829, EC 4.1.2.13). Catalysed by fructose-bisphosphate aldolase, class II: fba.
Cobalt-factor III <=> Cobalt-precorrin 4. S-Adenosyl-L-methionine + Cobalt-factor III + Reduced acceptor <=> S-Adenosyl-L-homocysteine + Cobalt-precorrin 4 + Acceptor (R11580, EC 2.1.1.272). Catalysed by cobalt-precorrin 5A hydrolase / cobalt-factor III methyltransferase / precorrin-3B C17-methyltransferase: cobJ.
Cobalt-precorrin 4 <=> Cobalt-precorrin 5A. Cobalt-precorrin 4 + S-Adenosyl-L-methionine <=> Cobalt-precorrin 5A + S-Adenosyl-L-homocysteine (R05810, EC 2.1.1.271). Catalysed by precorrin-4/cobalt-precorrin-4 C11-methyltransferase: cobM.
Cobalt-precorrin 5A <=> Cobalt-precorrin 5B. Cobalt-precorrin 5A + H2O <=> Cobalt-precorrin 5B + Acetaldehyde (R07772, EC 3.7.1.12). Catalysed by cobalt-precorrin 5A hydrolase / cobalt-factor III methyltransferase / precorrin-3B C17-methyltransferase: cobJ.
Cobalt-dihydro-precorrin 6 <=> Cobalt-precorrin 7. Cobalt-dihydro-precorrin 6 + S-Adenosyl-L-methionine <=> Cobalt-precorrin 7 + S-Adenosyl-L-homocysteine + CO2 (R07774, EC 2.1.1.196). Catalysed by precorrin-6B C5,15-methyltransferase / cobalt-precorrin-6B C5,C15-methyltransferase: cbiE.
Cobalt-precorrin 7 <=> Cobalt-precorrin 8. Cobalt-precorrin 7 + S-Adenosyl-L-methionine <=> Cobalt-precorrin 8 + S-Adenosyl-L-homocysteine (R07775, EC 2.1.1.289). Catalysed by precorrin-6B C5,15-methyltransferase / cobalt-precorrin-6B C5,C15-methyltransferase: cbiE.
Cobyrinate <=> Cob(II)yrinate a,c diamide. Cobyrinate + 2 L-Glutamine + 2 ATP + 2 H2O <=> Cob(II)yrinate a,c diamide + 2 L-Glutamate + 2 ADP + 2 Orthophosphate (R05815, EC 6.3.5.11). Catalysed by cobyrinic acid a,c-diamide synthase: KJF94_05200.
trans-Anhydromevalonate 5-phosphate <=> Isopentenyl phosphate. trans-Anhydromevalonate 5-phosphate <=> Isopentenyl phosphate + CO2 (R12895, EC 4.1.1.126). Catalysed by flavin prenyltransferase: ubiX.
Phosphoenolpyruvate <=> Pyruvate. ATP + Pyruvate <=> ADP + Phosphoenolpyruvate (R00200, EC 2.7.1.40). Catalysed by pyruvate kinase: pyk (KJF94_04965), pyk (KJF94_20440).
1,4-Dihydroxy-2-naphthoyl-CoA <=> 1,4-Dihydroxy-2-naphthoate. 1,4-Dihydroxy-2-naphthoyl-CoA + H2O <=> 1,4-Dihydroxy-2-naphthoate + CoA (R07262, EC 3.1.2.28). Catalysed by 1,4-dihydroxy-2-naphthoyl-CoA hydrolase: KJF94_19120.
Hydroxypyruvate <=> D-Glycerate. D-Glycerate + NAD+ <=> Hydroxypyruvate + NADH + H+ (R01388, EC 1.1.1.29, 1.1.1.81). Catalysed by glycerate dehydrogenase: KJF94_21530; glyoxylate/hydroxypyruvate/2-ketogluconate reductase: KJF94_01450.
Glycolate + Oxygen <=> Glyoxylate + Hydrogen peroxide (R00475, EC 1.1.3.15). Catalysed by glycolate dehydrogenase FAD-linked subunit: glcD (KJF94_13875); glycolate dehydrogenase FAD-binding subunit: glcE (KJF94_13880); glycolate dehydrogenase iron-sulfur subunit: glcF (KJF94_13885).
Hydroxypyruvate <=> D-Glycerate. D-Glycerate + NADP+ <=> Hydroxypyruvate + NADPH + H+ (R01392, EC 1.1.1.79, 1.1.1.81). Catalysed by glyoxylate/hydroxypyruvate/2-ketogluconate reductase: KJF94_01450.
Uridine <=> alpha-D-Ribose 1-phosphate. Uridine + Orthophosphate <=> Uracil + alpha-D-Ribose 1-phosphate (R01876, EC 2.4.2.2). Catalysed by purine/pyrimidine-nucleoside phosphorylase: KJF94_17640.
Demethylmenaquinol <=> Menaquinol. Demethylmenaquinol + S-Adenosyl-L-methionine <=> Menaquinol + S-Adenosyl-L-homocysteine (R09736, EC 2.1.1.163). Catalysed by demethylmenaquinone methyltransferase / 2-methoxy-6-polyprenyl-1,4-benzoquinol methylase: ubiE.
D-Xylulose <=> D-Xylulose 5-phosphate. ATP + D-Xylulose <=> ADP + D-Xylulose 5-phosphate (R01639, EC 2.7.1.17). Catalysed by xylulokinase: xylB (KJF94_10705).
L-Homoserine <=> O-Phospho-L-homoserine. ATP + L-Homoserine <=> ADP + O-Phospho-L-homoserine (R01771, EC 2.7.1.39). Catalysed by phosphoserine / homoserine phosphotransferase: thrH.
L-Homocysteine <=> L-Methionine. 5-Methyltetrahydrofolate + L-Homocysteine <=> Tetrahydrofolate + L-Methionine (R00946, EC 2.1.1.13). Catalysed by 5-methyltetrahydrofolate--homocysteine methyltransferase: metH (KJF94_09715).
L-Homocysteine <=> L-Methionine. 5-Methyltetrahydropteroyltri-L-glutamate + L-Homocysteine <=> Tetrahydropteroyltri-L-glutamate + L-Methionine (R04405, EC 2.1.1.14). Catalysed by 5-methyltetrahydropteroyltriglutamate--homocysteine methyltransferase: metE (KJF94_20885).
5-Carboxy-2-pentenoyl-CoA <=> (3S)-3-Hydroxyadipyl-CoA. 5-Carboxy-2-pentenoyl-CoA + H2O <=> (3S)-3-Hydroxyadipyl-CoA (R06942, EC 4.2.1.17). Catalysed by enoyl-CoA hydratase: KJF94_11770; 3-hydroxyacyl-CoA dehydrogenase / enoyl-CoA hydratase / 3-hydroxybutyryl-CoA epimerase: KJF94_05550; 3-hydroxyacyl-CoA dehydrogenase / enoyl-CoA hydratase / 3-hydroxybutyryl-CoA epimerase / enoyl-CoA isomerase: fadB.
(3S)-3-Hydroxyadipyl-CoA <=> 3-Oxoadipyl-CoA. (3S)-3-Hydroxyadipyl-CoA + NAD+ <=> 3-Oxoadipyl-CoA + NADH + H+ (R06941, EC 1.1.1.35). Catalysed by 3-hydroxyacyl-CoA dehydrogenase / enoyl-CoA hydratase / 3-hydroxybutyryl-CoA epimerase: KJF94_05550; 3-hydroxyacyl-CoA dehydrogenase / enoyl-CoA hydratase / 3-hydroxybutyryl-CoA epimerase / enoyl-CoA isomerase: fadB.
3-Oxoadipyl-CoA <=> Succinyl-CoA. Succinyl-CoA + Acetyl-CoA <=> CoA + 3-Oxoadipyl-CoA (R00829, EC 2.3.1.16). Catalysed by acetyl-CoA acyltransferase: fadA, KJF94_18000.
Coproporphyrin III <=> Fe-coproporphyrin III. Fe-coproporphyrin III + 2 H+ <=> Coproporphyrin III + Fe2+ (R11329, EC 4.99.1.9). Catalysed by protoporphyrin/coproporphyrin ferrochelatase: hemH.
D-Mannose 6-phosphate <=> D-Mannose 1-phosphate (R01818, EC 5.4.2.8). Catalysed by phosphomannomutase / phosphoglucomutase: KJF94_25775.
Oxaloacetate <=> L-Aspartate. L-Aspartate + 2-Oxoglutarate <=> Oxaloacetate + L-Glutamate (R00355, EC 2.6.1.1). Catalysed by aspartate aminotransferase: KJF94_04480.
Pyruvate <=> L-Alanine. L-Alanine + 2-Oxoglutarate <=> Pyruvate + L-Glutamate (R00258, EC 2.6.1.2). Catalysed by alanine-synthesizing transaminase: KJF94_17800.
Indoleglycerol phosphate <=> Indole. Indoleglycerol phosphate <=> Indole + D-Glyceraldehyde 3-phosphate (R02340, EC 4.2.1.20). Catalysed by tryptophan synthase alpha chain: trpA; tryptophan synthase beta chain: trpB.
Acetyl phosphate <=> Acetyl-CoA. Acetyl-CoA + Orthophosphate <=> CoA + Acetyl phosphate (R00230, EC 2.3.1.8). Catalysed by phosphate acetyltransferase: pta (KJF94_01210).
Acetate <=> Acetyl-CoA. ATP + Acetate + CoA <=> AMP + Diphosphate + Acetyl-CoA (R00235, EC 6.2.1.1). Catalysed by acetyl-CoA synthetase: KJF94_11790, acs (KJF94_19540), acs (KJF94_22095).
10-Formyltetrahydrofolate <=> 5,10-Methenyltetrahydrofolate. 5,10-Methenyltetrahydrofolate + H2O <=> 10-Formyltetrahydrofolate + H+ (R01655, EC 3.5.4.9). Catalysed by methylenetetrahydrofolate dehydrogenase (NADP+) / methenyltetrahydrofolate cyclohydrolase: folD (KJF94_16560).
5,10-Methenyltetrahydrofolate <=> 5,10-Methylenetetrahydrofolate. 5,10-Methylenetetrahydrofolate + NADP+ <=> 5,10-Methenyltetrahydrofolate + NADPH (R01220, EC 1.5.1.5). Catalysed by methylenetetrahydrofolate dehydrogenase (NADP+) / methenyltetrahydrofolate cyclohydrolase: folD.
5,10-Methylenetetrahydrofolate <=> 5-Methyltetrahydrofolate. 5-Methyltetrahydrofolate + NAD+ <=> 5,10-Methylenetetrahydrofolate + NADH + H+ (R07168, EC 1.5.1.54). Catalysed by methylenetetrahydrofolate reductase (NADH): metF (KJF94_24540).
L-4-Hydroxyphenylglycine + L-Arginine + L-Serine <=> Nocardicin G. 5 ATP + 3 L-4-Hydroxyphenylglycine + L-Arginine + L-Serine + H2O <=> 5 AMP + 5 Diphosphate + Nocardicin G + L-4-Hydroxyphenylglycyl-L-arginine (R10880). Catalysed by MbtH protein: KJF94_17530.
D-Glyceraldehyde 3-phosphate <=> 3-Phospho-D-glycerate. D-Glyceraldehyde 3-phosphate + NADP+ + H2O <=> 3-Phospho-D-glycerate + NADPH + H+ (R01058, EC 1.2.1.9). Catalysed by glyceraldehyde-3-phosphate dehydrogenase (NADP+): KJF94_09465.
5-Aminopentanal <=> 5-Aminopentanoate. 5-Aminopentanal + NAD+ + H2O <=> 5-Aminopentanoate + NADH + H+ (R12215, EC 1.2.1.19). Catalysed by aminobutyraldehyde dehydrogenase: KJF94_02270, KJF94_02295, KJF94_13860.
Thiamin monophosphate <=> Thiamine. Thiamin monophosphate + H2O <=> Thiamine + Orthophosphate (R02135, EC 3.1.3.100). Catalysed by ribosome biogenesis GTPase / thiamine phosphate phosphatase: rsgA (KJF94_29205).
2-trans,6-trans-Farnesal <=> Farnesoic acid. 2-trans,6-trans-Farnesal + NAD+ + H2O <=> Farnesoic acid + NADH + H+ (R08146, EC 1.2.1.3). Catalysed by aldehyde dehydrogenase (NAD+): KJF94_14750.
L-Threonine <=> 2-Oxobutanoate. L-Threonine <=> 2-Oxobutanoate + Ammonia (R00996, EC 4.3.1.19). Catalysed by threonine dehydratase: KJF94_13370, ilvA.
7,8-Dihydroneopterin 3'-triphosphate <=> 6-Pyruvoyltetrahydropterin. 7,8-Dihydroneopterin 3'-triphosphate <=> 6-Pyruvoyltetrahydropterin + Triphosphate (R04286, EC 4.2.3.12). Catalysed by 6-pyruvoyltetrahydropterin/6-carboxytetrahydropterin synthase: queD.
Ammonia <=> L-Glutamine. ATP + L-Glutamate + Ammonia <=> ADP + Orthophosphate + L-Glutamine (R00253, EC 6.3.1.2). Catalysed by glutamine synthetase: KJF94_03880, KJF94_11610, KJF94_13685, KJF94_13985, KJF94_15220, KJF94_19380, KJF94_25125, KJF94_25135, glnA (KJF94_28260).
Propanoyl-CoA <=> Propenoyl-CoA. Electron-transferring flavoprotein + Propanoyl-CoA <=> Reduced electron-transferring flavoprotein + Propenoyl-CoA (R04432, EC 1.3.8.1). Catalysed by butyryl-CoA dehydrogenase: KJF94_11775.
3-Oxopropanoate <=> Acetyl-CoA. 3-Oxopropanoate + CoA + NAD+ <=> Acetyl-CoA + CO2 + NADH + H+ (R00705, EC 1.2.1.18, 1.2.1.27). Catalysed by malonate-semialdehyde dehydrogenase (acetylating) / methylmalonate-semialdehyde dehydrogenase: KJF94_00065, KJF94_11180, KJF94_30005.
3-Oxopropanoate <=> Acetyl-CoA. 3-Oxopropanoate + CoA + NADP+ <=> Acetyl-CoA + CO2 + NADPH + H+ (R00706, EC 1.2.1.18). Catalysed by malonate-semialdehyde dehydrogenase (acetylating) / methylmalonate-semialdehyde dehydrogenase: KJF94_00065, KJF94_11180, KJF94_30005.
Acetoacetate <=> (R)-3-Hydroxybutanoate. (R)-3-Hydroxybutanoate + NAD+ <=> Acetoacetate + NADH + H+ (R01361, EC 1.1.1.30). Catalysed by 3-hydroxybutyrate dehydrogenase: hbdH (KJF94_09885).
1-Dephospho-KDO2-lipid A <=> 1-PEtN-KDO2-lipid A. Phosphatidylethanolamine + 1-Dephospho-KDO2-lipid A <=> Diacylglycerol + 1-PEtN-KDO2-lipid A (R12202, EC 2.7.8.43). Catalysed by lipid A ethanolaminephosphotransferase: KJF94_03885.
(8S)-3',8-Cyclo-7,8-dihydroguanosine 5'-triphosphate <=> Precursor Z. (8S)-3',8-Cyclo-7,8-dihydroguanosine 5'-triphosphate + H2O <=> Precursor Z + Diphosphate (R11372, EC 4.6.1.17). Catalysed by cyclic pyranopterin monophosphate synthase: moaC (KJF94_01570).
Precursor Z <=> Molybdopterin. Precursor Z + 2 Thiocarboxy-[sulfur-carrier protein] <=> Molybdopterin + 2 Sulfur-carrier protein (R09395, EC 2.8.1.12). Catalysed by molybdopterin synthase catalytic subunit: moaE (KJF94_01580).
Molybdopterin <=> Adenylated molybdopterin. ATP + Molybdopterin <=> Diphosphate + Adenylated molybdopterin (R09726, EC 2.7.7.75). Catalysed by molybdopterin adenylyltransferase: moaB (KJF94_17685).
3-Aminopropanal <=> beta-Alanine. 3-Aminopropanal + NAD+ + H2O <=> beta-Alanine + NADH + H+ (R00904, EC 1.2.1.3). Catalysed by aldehyde dehydrogenase (NAD+): KJF94_14750.
8-Amino-7-(carboxyamino)nonanoate <=> Dethiobiotin. 8-Amino-7-(carboxyamino)nonanoate + ATP <=> Dethiobiotin + ADP + Orthophosphate (R12934, EC 6.3.3.3). Catalysed by dethiobiotin synthetase: bioD.
Acrylic acid <=> Propenoyl-CoA (R13454). Catalysed by CoA transferase: KJF94_11195.
6-Phospho-D-gluconate <=> 2-Dehydro-3-deoxy-6-phospho-D-gluconate. 6-Phospho-D-gluconate <=> 2-Dehydro-3-deoxy-6-phospho-D-gluconate + H2O (R02036, EC 4.2.1.12). Catalysed by phosphogluconate dehydratase: edd (KJF94_20005).
sn-Glycerol 3-phosphate <=> 1-Acyl-sn-glycerol 3-phosphate. sn-Glycerol 3-phosphate + Acyl-CoA <=> 1-Acyl-sn-glycerol 3-phosphate + CoA (R00851, EC 2.3.1.15). Catalysed by glycerol-3-phosphate O-acyltransferase: plsB (KJF94_02470).
1-Acyl-sn-glycerol 3-phosphate <=> Phosphatidate. Phosphatidate + CoA <=> 1-Acyl-sn-glycerol 3-phosphate + Acyl-CoA (R02241, EC 2.3.1.51). Catalysed by 1-acyl-sn-glycerol-3-phosphate acyltransferase: KJF94_26595.
UDP-2-acetamido-2,6-dideoxy-beta-L-talose <=> UDP-N-acetyl-beta-L-fucosamine (R10676, EC 5.1.3.28). Catalysed by UDP-N-acetyl-L-fucosamine synthase: wecB (KJF94_22225).
2,5-Dioxopentanoate <=> 2-Oxoglutarate. 2,5-Dioxopentanoate + NADP+ + H2O <=> 2-Oxoglutarate + NADPH + H+ (R00264, EC 1.2.1.3). Catalysed by aldehyde dehydrogenase (NAD+): KJF94_14750.
(S)-1-Pyrroline-5-carboxylate <=> L-Proline. L-Proline + NAD+ <=> (S)-1-Pyrroline-5-carboxylate + NADH + H+ (R01248, EC 1.5.1.2). Catalysed by pyrroline-5-carboxylate reductase: KJF94_24725.
4-Amino-5-hydroxymethyl-2-methylpyrimidine diphosphate + 4-Methyl-5-(2-phosphooxyethyl)thiazole <=> Thiamin monophosphate. 4-Amino-5-hydroxymethyl-2-methylpyrimidine diphosphate + 4-Methyl-5-(2-phosphooxyethyl)thiazole <=> Diphosphate + Thiamin monophosphate (R03223, EC 2.5.1.3). Catalysed by thiamine-phosphate pyrophosphorylase: thiE.
D-glycero-alpha-D-manno-Heptose 1,7-bisphosphate <=> D-glycero-alpha-D-manno-Heptose 1-phosphate. D-glycero-alpha-D-manno-Heptose 1,7-bisphosphate + H2O <=> D-glycero-alpha-D-manno-Heptose 1-phosphate + Orthophosphate (R09771, EC 3.1.3.83). Catalysed by D-glycero-D-manno-heptose 1,7-bisphosphate phosphatase: gmhB.
3-(Methylthio)propanoyl-CoA <=> 3-(Methylthio)acryloyl-CoA. 3-(Methylthio)propanoyl-CoA + Acceptor <=> 3-(Methylthio)acryloyl-CoA + Reduced acceptor (R11130, EC 1.3.99.41). Catalysed by 3-(methylsulfanyl)propanoyl-CoA dehydrogenase: KJF94_11080, KJF94_24020.
dTDP-4-oxo-6-deoxy-D-glucose <=> dTDP-4-amino-4,6-dideoxy-D-galactose. dTDP-4-amino-4,6-dideoxy-D-galactose + 2-Oxoglutarate <=> dTDP-4-oxo-6-deoxy-D-glucose + L-Glutamate (R04438, EC 2.6.1.59). Catalysed by dTDP-4-amino-4,6-dideoxygalactose transaminase: rffA (KJF94_20185).
4-Aminobutanoate <=> Succinate semialdehyde. 4-Aminobutanoate + 2-Oxoglutarate <=> Succinate semialdehyde + L-Glutamate (R01648, EC 2.6.1.19). Catalysed by 5-aminovalerate/4-aminobutyrate aminotransferase: gabT.
Succinate semialdehyde <=> Succinate. Succinate semialdehyde + NAD+ + H2O <=> Succinate + NADH + H+ (R00713, EC 1.2.1.16). Catalysed by succinate-semialdehyde dehydrogenase / glutarate-semialdehyde dehydrogenase: KJF94_14525, gabD.
Succinate semialdehyde <=> Succinate. Succinate semialdehyde + NADP+ + H2O <=> Succinate + NADPH + H+ (R00714, EC 1.2.1.16, 1.2.1.79). Catalysed by succinate-semialdehyde dehydrogenase / glutarate-semialdehyde dehydrogenase: KJF94_14525, gabD.
Prephenate <=> L-Arogenate. Oxaloacetate + L-Arogenate <=> L-Aspartate + Prephenate (R01731, EC 2.6.1.57). Catalysed by aromatic-amino-acid transaminase: KJF94_06565.
L-Ornithine <=> D-Ornithine (R00672, EC 5.1.1.10). Catalysed by amino-acid racemase: KJF94_10410.
L-Arogenate <=> L-Phenylalanine. L-Arogenate <=> L-Phenylalanine + H2O + CO2 (R00691, EC 4.2.1.51). Catalysed by chorismate mutase / prephenate dehydratase: pheA.
L-Ornithine <=> Putrescine. L-Ornithine <=> Putrescine + CO2 (R00670, EC 4.1.1.17). Catalysed by ornithine decarboxylase: KJF94_00830.
Choline <=> Betaine aldehyde. Choline + Acceptor <=> Betaine aldehyde + Reduced acceptor (R01025, EC 1.1.99.1). Catalysed by choline dehydrogenase: betA (KJF94_24380).
Nitrite <=> Ammonia. Ammonia + 3 NAD+ + 2 H2O <=> Nitrite + 3 NADH + 3 H+ (R00787, EC 1.7.1.15). Catalysed by nitrite reductase (NADH) large subunit: nirB (KJF94_10040); nitrite reductase (NADH) small subunit: nirD (KJF94_10045).
Starch <=> D-Glucose 1-phosphate. Starch + Orthophosphate <=> Amylose + D-Glucose 1-phosphate (R02111, EC 2.4.1.1). Catalysed by 4-alpha-glucanotransferase: malQ (KJF94_11875).
D-Glucose 1-phosphate <=> D-Glucose 6-phosphate (R08639, EC 5.4.2.2). Catalysed by phosphoglucomutase: pgm; phosphomannomutase / phosphoglucomutase: KJF94_25775.
UDP-glucuronate <=> UDP-D-galacturonate (R01385, EC 5.1.3.6). Catalysed by UDP-glucuronate 4-epimerase: KJF94_16630.
UDP-N-acetyl-alpha-D-glucosamine <=> UDP-N-acetyl-D-mannosamine (R00420, EC 5.1.3.14). Catalysed by UDP-N-acetylglucosamine 2-epimerase (non-hydrolysing): wecB (KJF94_09820), wecB (KJF94_13220), wecB.
Hexadecanoic acid <=> Palmitoyl-CoA. ATP + Hexadecanoic acid + CoA <=> AMP + Palmitoyl-CoA + Diphosphate (R01280, EC 6.2.1.3). Catalysed by long-chain-fatty-acid---CoA ligase: KJF94_19125, fadD1 (KJF94_19880), fadD2 (KJF94_19885).
Ubiquinone + NADH + H+ => Ubiquinol + NAD+. Ubiquinone + NADH + H+ + 4 H+ <=> Ubiquinol + NAD+ + 4 H+ (R11945, EC 7.1.1.2). Catalysed by NADH-quinone oxidoreductase subunit A: KJF94_15545; NADH-quinone oxidoreductase subunit B: KJF94_15550; NADH-quinone oxidoreductase subunit E: nuoE (KJF94_15560); NADH-quinone oxidoreductase subunit F: nuoF (KJF94_15565); NADH-quinone oxidoreductase subunit G: nuoG (KJF94_15570); NADH-quinone oxidoreductase subunit H: nuoH (KJF94_15575); NADH-quinone oxidoreductase subunit I: nuoI (KJF94_15580); NADH-quinone oxidoreductase subunit J: nuoJ (KJF94_15585); NADH-quinone oxidoreductase subunit K: nuoK (KJF94_15590); NADH-quinone oxidoreductase subunit L: nuoL (KJF94_15595); NADH-quinone oxidoreductase subunit M: nuoM (KJF94_15600); NADH-quinone oxidoreductase subunit N: nuoN (KJF94_15605); NADH-quinone oxidoreductase subunit C/D: nuoC (KJF94_15555).
2-Oxoadipate <=> Glutaryl-CoA. 2-Oxoadipate + CoA + NAD+ <=> Glutaryl-CoA + CO2 + NADH + H+ (R01933, EC 1.2.1.-). Catalysed by dihydrolipoyl dehydrogenase: lpdA; 2-oxoglutarate dehydrogenase E2 component (dihydrolipoamide succinyltransferase): odhB.
3-Oxostearoyl-[acp] <=> (3R)-3-Hydroxyoctadecanoyl-[acyl-carrier protein]. 3-Oxostearoyl-[acp] + NADPH + H+ <=> (3R)-3-Hydroxyoctadecanoyl-[acyl-carrier protein] + NADP+ (R07763, EC 1.1.1.100). Catalysed by 3-oxoacyl-[acyl-carrier protein] reductase: KJF94_14430, fabG.
(3R)-3-Hydroxyoctadecanoyl-[acyl-carrier protein] <=> (2E)-Octadecenoyl-[acp]. (3R)-3-Hydroxyoctadecanoyl-[acyl-carrier protein] <=> (2E)-Octadecenoyl-[acp] + H2O (R07764, EC 2.3.1.-, 4.2.1.-). Catalysed by 3-hydroxyacyl-[acyl-carrier-protein] dehydratase: fabZ.
Retinol <=> Retinal. Retinol + NAD+ <=> Retinal + NADH + H+ (R02124, EC 1.1.1.1). Catalysed by S-(hydroxymethyl)glutathione dehydrogenase / alcohol dehydrogenase: KJF94_02680.
Acyl-carrier protein <=> Pantetheine 4'-phosphate. Acyl-carrier protein + H2O <=> Pantetheine 4'-phosphate + Apo-[acyl-carrier protein] (R01623, EC 3.1.4.14). Catalysed by acyl carrier protein phosphodiesterase: KJF94_03395.
Pantetheine 4'-phosphate <=> Dephospho-CoA. Dephospho-CoA + H2O <=> Pantetheine 4'-phosphate + AMP (R03036, EC 3.6.1.9). Catalysed by nucleoside triphosphate diphosphatase: mazG (KJF94_19180).
(S)-3-Hydroxybutanoyl-CoA <=> (R)-3-Hydroxybutanoyl-CoA (R03276, EC 5.1.2.3). Catalysed by 3-hydroxyacyl-CoA dehydrogenase / enoyl-CoA hydratase / 3-hydroxybutyryl-CoA epimerase: KJF94_05550; 3-hydroxyacyl-CoA dehydrogenase / enoyl-CoA hydratase / 3-hydroxybutyryl-CoA epimerase / enoyl-CoA isomerase: fadB.
(R)-3-Hydroxybutanoyl-CoA <=> Poly-beta-hydroxybutyrate. n (R)-3-Hydroxybutanoyl-CoA <=> Poly-beta-hydroxybutyrate + n CoA (R04254, EC 2.3.1.304). Catalysed by poly[(R)-3-hydroxyalkanoate] polymerase subunit PhaC: phaC (KJF94_11040), phaC (KJF94_28495), phaC (KJF94_28505).
3-Oxopropanoate <=> beta-Alanine. L-Alanine + 3-Oxopropanoate <=> Pyruvate + beta-Alanine (R00907, EC 2.6.1.18). Catalysed by beta-alanine--pyruvate transaminase: KJF94_30000.
Propanoyl-CoA <=> Propanoyl phosphate. Propanoyl-CoA + Orthophosphate <=> Propanoyl phosphate + CoA (R00921, EC 2.3.1.8). Catalysed by phosphate acetyltransferase: pta.
Propanoyl-CoA <=> 2-Methylacetoacetyl-CoA. Propanoyl-CoA + Acetyl-CoA <=> CoA + 2-Methylacetoacetyl-CoA (R00927, EC 2.3.1.16). Catalysed by acetyl-CoA acyltransferase: fadA, KJF94_18000.
Propanoyl-CoA <=> Enzyme N6-(S-propyldihydrolipoyl)lysine. Propanoyl-CoA + Enzyme N6-(dihydrolipoyl)lysine <=> CoA + Enzyme N6-(S-propyldihydrolipoyl)lysine (R10998, EC 2.3.1.168). Catalysed by 2-oxoisovalerate dehydrogenase E2 component (dihydrolipoyl transacylase): KJF94_12855.
2,5-Dichloro-4-oxohex-2-enedioate <=> 2,5-Dichloro-carboxymethylenebut-2-en-4-olide. 2,5-Dichloro-carboxymethylenebut-2-en-4-olide + H2O <=> 2,5-Dichloro-4-oxohex-2-enedioate (R06835, EC 3.1.1.45). Catalysed by carboxymethylenebutenolidase: KJF94_13095, KJF94_13910.
Fumarate <=> L-Aspartate. L-Aspartate <=> Fumarate + Ammonia (R00490, EC 4.3.1.1). Catalysed by aspartate ammonia-lyase: aspA (KJF94_26175).
L-Glutamate <=> L-Glutamine. L-Glutamine + H2O <=> L-Glutamate + Ammonia (R00256, EC 3.5.1.2, 3.5.1.38, 6.3.5.5). Catalysed by glutaminase: glsB (KJF94_13080); carbamoyl-phosphate synthase large subunit: carB; carbamoyl-phosphate synthase small subunit: carA; glutamin-(asparagin-)ase: KJF94_06845.
2-Oxoglutaramate <=> 2-Oxoglutarate. 2-Oxoglutaramate + H2O <=> 2-Oxoglutarate + Ammonia (R00269, EC 3.5.1.3). Catalysed by omega-amidase: KJF94_02000.
2-Oxoglutarate <=> L-Glutamate. 2 L-Glutamate + NADP+ <=> L-Glutamine + 2-Oxoglutarate + NADPH + H+ (R00114, EC 1.4.1.13). Catalysed by glutamate synthase (NADPH) large chain: gltB.
L-Glutamate <=> (S)-1-Pyrroline-5-carboxylate. (S)-1-Pyrroline-5-carboxylate + NAD+ + 2 H2O <=> L-Glutamate + NADH + H+ (R00707, EC 1.2.1.88). Catalysed by RHH-type transcriptional regulator, proline utilization regulon repressor / proline dehydrogenase / delta 1-pyrroline-5-carboxylate dehydrogenase: putA.
2-Oxoglutarate <=> L-Glutamate. L-Glutamate + NAD+ + H2O <=> 2-Oxoglutarate + Ammonia + NADH + H+ (R00243, EC 1.4.1.2). Catalysed by glutamate dehydrogenase: KJF94_10370.
Glyoxylate <=> 2-Hydroxy-3-oxopropanoate. 2 Glyoxylate <=> 2-Hydroxy-3-oxopropanoate + CO2 (R00013, EC 4.1.1.47). Catalysed by tartronate-semialdehyde synthase: gcl (KJF94_04985).
Glyoxylate <=> Glycolate. Glycolate + NADP+ <=> Glyoxylate + NADPH + H+ (R00465, EC 1.1.1.79). Catalysed by glyoxylate/hydroxypyruvate/2-ketogluconate reductase: KJF94_01450.
(4R)-4-Hydroxy-2-oxoglutarate <=> L-erythro-4-Hydroxyglutamate. L-erythro-4-Hydroxyglutamate + 2-Oxoglutarate <=> (4R)-4-Hydroxy-2-oxoglutarate + L-Glutamate (R05052, EC 2.6.1.1). Catalysed by aspartate aminotransferase: KJF94_04480.
L-erythro-4-Hydroxyglutamate <=> L-1-Pyrroline-3-hydroxy-5-carboxylate. L-1-Pyrroline-3-hydroxy-5-carboxylate + NAD+ + 2 H2O <=> L-erythro-4-Hydroxyglutamate + NADH + H+ (R04444, EC 1.2.1.88). Catalysed by RHH-type transcriptional regulator, proline utilization regulon repressor / proline dehydrogenase / delta 1-pyrroline-5-carboxylate dehydrogenase: putA.
L-erythro-4-Hydroxyglutamate <=> L-1-Pyrroline-3-hydroxy-5-carboxylate. L-1-Pyrroline-3-hydroxy-5-carboxylate + NADP+ + 2 H2O <=> L-erythro-4-Hydroxyglutamate + NADPH + H+ (R04445, EC 1.2.1.88). Catalysed by RHH-type transcriptional regulator, proline utilization regulon repressor / proline dehydrogenase / delta 1-pyrroline-5-carboxylate dehydrogenase: putA.
L-erythro-4-Hydroxyglutamate <=> L-4-Hydroxyglutamate semialdehyde. L-erythro-4-Hydroxyglutamate + NADH + H+ <=> L-4-Hydroxyglutamate semialdehyde + NAD+ + H2O (R05051, EC 1.2.1.88). Catalysed by RHH-type transcriptional regulator, proline utilization regulon repressor / proline dehydrogenase / delta 1-pyrroline-5-carboxylate dehydrogenase: putA.
Glyoxylate <=> Glycolate. Glycolate + Acceptor <=> Glyoxylate + Reduced acceptor (R00476, EC 1.1.99.14). Catalysed by glycolate dehydrogenase FAD-linked subunit: glcD; glycolate dehydrogenase FAD-binding subunit: glcE; glycolate dehydrogenase iron-sulfur subunit: glcF.
Glycolaldehyde <=> Glycolate. Glycolaldehyde + NAD+ + H2O <=> Glycolate + NADH + H+ (R01333, EC 1.2.1.21). Catalysed by lactaldehyde dehydrogenase / glycolaldehyde dehydrogenase: aldA (KJF94_06775), aldA (KJF94_14485).
Pyridoxine <=> Pyridoxine phosphate. ATP + Pyridoxine <=> ADP + Pyridoxine phosphate (R01909, EC 2.7.1.35). Catalysed by pyridoxine kinase: pdxY (KJF94_26315).
Hydroxypyruvate <=> 2-Hydroxy-3-oxopropanoate (R01394, EC 5.3.1.22). Catalysed by hydroxypyruvate isomerase: hyi (KJF94_04980).
Ammonia <=> Carbamoyl phosphate. ATP + Ammonia + HCO3- <=> ADP + Carbamoyl phosphate + H2O (R00150, EC 2.7.2.2). Catalysed by carbamate kinase: arcC (KJF94_20080).
alpha-Aminopropiononitrile <=> Alanine. alpha-Aminopropiononitrile + 2 H2O <=> Alanine + Ammonia (R03542, EC 3.5.5.1). Catalysed by nitrilase: KJF94_13100.
gamma-Amino-gamma-cyanobutanoate <=> Glutamate. gamma-Amino-gamma-cyanobutanoate + 2 H2O <=> Glutamate + Ammonia (R01887, EC 3.5.5.1). Catalysed by nitrilase: KJF94_13100.
Oxaloacetate <=> Pyruvate. Oxaloacetate <=> Pyruvate + CO2 (R00217, EC 4.1.1.112). Catalysed by oxaloacetate decarboxylase: KJF94_07860.
Pyruvate <=> (S)-Lactate. (S)-Lactate + 2 Ferricytochrome c <=> Pyruvate + 2 Ferrocytochrome c + 2 H+ (R00196, EC 1.1.2.3). Catalysed by L-lactate dehydrogenase (cytochrome): lldD (KJF94_13005).
Acetate <=> Acetyl-CoA. ATP + Acetate + CoA <=> ADP + Acetyl-CoA + Orthophosphate (R00229, EC 6.2.1.13). Catalysed by acetate---CoA ligase (ADP-forming): KJF94_09150.
Acetate <=> Acetyl adenylate. ATP + Acetate <=> Diphosphate + Acetyl adenylate (R00316, EC 6.2.1.1). Catalysed by acetyl-CoA synthetase: KJF94_11790, acs.
Acetyl adenylate <=> Acetyl-CoA. Acetyl adenylate + CoA <=> AMP + Acetyl-CoA (R00236, EC 6.2.1.1). Catalysed by acetyl-CoA synthetase: KJF94_11790, acs.
Acetaldehyde <=> Acetate. Acetaldehyde + NAD+ + H2O <=> Acetate + NADH + H+ (R00710, EC 1.2.1.3). Catalysed by aldehyde dehydrogenase (NAD+): KJF94_14750.
Acetaldehyde <=> Acetate. Acetaldehyde + NADP+ + H2O <=> Acetate + NADPH + H+ (R00711, EC 1.2.1.-). Catalysed by aldehyde dehydrogenase: KJF94_12755, KJF94_23085.
Methylphosphonate <=> alpha-D-Ribose 1-methylphosphonate 5-triphosphate. ATP + Methylphosphonate <=> alpha-D-Ribose 1-methylphosphonate 5-triphosphate + Adenine (R10185, EC 2.7.8.37). Catalysed by alpha-D-ribose 1-methylphosphonate 5-triphosphate synthase subunit PhnL: phnL (KJF94_04905); alpha-D-ribose 1-methylphosphonate 5-triphosphate synthase subunit PhnH: phnH (KJF94_04885); alpha-D-ribose 1-methylphosphonate 5-triphosphate synthase subunit PhnG: phnG (KJF94_04880).
alpha-D-Ribose 1,2-cyclic phosphate 5-phosphate <=> D-Ribose 1,5-bisphosphate. alpha-D-Ribose 1,2-cyclic phosphate 5-phosphate + H2O <=> D-Ribose 1,5-bisphosphate (R10205, EC 3.1.4.55). Catalysed by phosphoribosyl 1,2-cyclic phosphate phosphodiesterase: phnP (KJF94_04920).
D-Ribose 1,5-bisphosphate <=> 5-Phospho-alpha-D-ribose 1-diphosphate. D-Ribose 1,5-bisphosphate + ATP <=> 5-Phospho-alpha-D-ribose 1-diphosphate + ADP (R06836, EC 2.7.4.23). Catalysed by ribose 1,5-bisphosphokinase: phnN (KJF94_04915).
Methylglyoxal <=> Pyruvate. Methylglyoxal + NAD+ + H2O <=> Pyruvate + NADH + H+ (R00203, EC 1.2.1.22). Catalysed by lactaldehyde dehydrogenase / glycolaldehyde dehydrogenase: aldA.
Pyruvate <=> Acetyl-CoA. Pyruvate + CoA + NAD+ <=> Acetyl-CoA + CO2 + NADH + H+ (R00209, EC 1.2.1.104). Catalysed by pyruvate dehydrogenase E1 component: mdeB (KJF94_09120), aceE (KJF94_28940); dihydrolipoyl dehydrogenase: lpdA; pyruvate dehydrogenase E2 component (dihydrolipoyllysine-residue acetyltransferase): aceF (KJF94_28935).
L-Cysteate <=> 3-Sulfopyruvate. L-Cysteate + 2-Oxoglutarate <=> 3-Sulfopyruvate + L-Glutamate (R02433, EC 2.6.1.1). Catalysed by aspartate aminotransferase: KJF94_04480.
L-Cysteine <=> D-Cysteine (R00903, EC 5.1.1.10). Catalysed by amino-acid racemase: KJF94_10410.
3-Sulfinylpyruvate <=> 3-Sulfino-L-alanine. 3-Sulfino-L-alanine + 2-Oxoglutarate <=> 3-Sulfinylpyruvate + L-Glutamate (R02619, EC 2.6.1.1). Catalysed by aspartate aminotransferase: KJF94_04480.
Mercaptopyruvate <=> L-Cysteine. L-Cysteine + 2-Oxoglutarate <=> Mercaptopyruvate + Glutamate (R00896, EC 2.6.1.1). Catalysed by aspartate aminotransferase: KJF94_04480.
Phosphoenolpyruvate <=> Pyruvate. Nucleoside triphosphate + Pyruvate <=> NDP + Phosphoenolpyruvate (R02320, EC 2.7.1.40). Catalysed by pyruvate kinase: pyk.
Oxaloacetate <=> L-Aspartate. L-Aspartate + H2O + Oxygen <=> Oxaloacetate + Ammonia + Hydrogen peroxide (R00357, EC 1.4.3.16). Catalysed by L-aspartate oxidase: nadB.
Glyoxylate <=> Glycolate. Glycolate + NAD+ <=> Glyoxylate + NADH + H+ (R00717, EC 1.1.1.29). Catalysed by glycerate dehydrogenase: KJF94_21530.
2-Oxoglutarate <=> Succinyl-CoA. 2-Oxoglutarate + CoA + NAD+ <=> Succinyl-CoA + CO2 + NADH + H+ (R08549, EC 1.2.1.105). Catalysed by 2-oxoglutarate dehydrogenase E1 component: KJF94_05070; dihydrolipoyl dehydrogenase: lpdA; 2-oxoglutarate dehydrogenase E2 component (dihydrolipoamide succinyltransferase): odhB.
D-Glutamate <=> D-Glutamine. D-Glutamine + H2O <=> D-Glutamate + Ammonia (R01579, EC 3.5.1.2, 3.5.1.38). Catalysed by glutaminase: glsB; glutamin-(asparagin-)ase: KJF94_06845.
L-Glutamine <=> D-Glutamine (R00579, EC 5.1.1.10). Catalysed by amino-acid racemase: KJF94_10410.
5'-S-Methyl-5'-thioinosine <=> S-Methyl-5-thio-D-ribose 1-phosphate. 5'-S-Methyl-5'-thioinosine + Orthophosphate <=> Hypoxanthine + S-Methyl-5-thio-D-ribose 1-phosphate (R09668, EC 2.4.2.44). Catalysed by 5'-methylthioinosine phosphorylase: KJF94_06325.
2-Methylpropanoyl-CoA <=> 2-Methylprop-2-enoyl-CoA. 2-Methylpropanoyl-CoA + Acceptor <=> 2-Methylprop-2-enoyl-CoA + Reduced acceptor (R02661, EC 1.3.8.1). Catalysed by butyryl-CoA dehydrogenase: KJF94_11775.
2-Methylprop-2-enoyl-CoA <=> (S)-3-Hydroxyisobutyryl-CoA. 2-Methylprop-2-enoyl-CoA + H2O <=> (S)-3-Hydroxyisobutyryl-CoA (R04224, EC 4.2.1.17). Catalysed by enoyl-CoA hydratase: KJF94_11770; 3-hydroxyacyl-CoA dehydrogenase / enoyl-CoA hydratase / 3-hydroxybutyryl-CoA epimerase: KJF94_05550; 3-hydroxyacyl-CoA dehydrogenase / enoyl-CoA hydratase / 3-hydroxybutyryl-CoA epimerase / enoyl-CoA isomerase: fadB.
(S)-3-Hydroxyisobutyrate <=> (S)-Methylmalonate semialdehyde. (S)-3-Hydroxyisobutyrate + NAD+ <=> (S)-Methylmalonate semialdehyde + NADH + H+ (R05066, EC 1.1.1.31). Catalysed by 3-hydroxyisobutyrate dehydrogenase: mmsB (KJF94_00070).
(S)-Methylmalonate semialdehyde <=> Propanoyl-CoA. (S)-Methylmalonate semialdehyde + CoA + NAD+ <=> Propanoyl-CoA + CO2 + NADH + H+ (R00935, EC 1.2.1.27). Catalysed by malonate-semialdehyde dehydrogenase (acetylating) / methylmalonate-semialdehyde dehydrogenase: KJF94_00065, KJF94_11180, KJF94_30005.
(S)-Methylmalonate semialdehyde <=> Methylmalonate. (S)-Methylmalonate semialdehyde + NAD+ + H2O <=> Methylmalonate + NADH + H+ (R03869, EC 1.2.1.3). Catalysed by aldehyde dehydrogenase (NAD+): KJF94_14750.
(S)-Methylmalonate semialdehyde <=> L-3-Aminoisobutanoate. L-Alanine + (S)-Methylmalonate semialdehyde <=> Pyruvate + L-3-Aminoisobutanoate (R04187, EC 2.6.1.18). Catalysed by beta-alanine--pyruvate transaminase: KJF94_30000.
2-Methylpropanoyl-CoA <=> [Dihydrolipoyllysine-residue (2-methylpropanoyl)transferase] S-(2-methylpropanoyl)dihydrolipoyllysine. 2-Methylpropanoyl-CoA + Enzyme N6-(dihydrolipoyl)lysine <=> CoA + [Dihydrolipoyllysine-residue (2-methylpropanoyl)transferase] S-(2-methylpropanoyl)dihydrolipoyllysine (R02662, EC 2.3.1.168). Catalysed by 2-oxoisovalerate dehydrogenase E2 component (dihydrolipoyl transacylase): KJF94_12855.
D-Phenylalanine <=> Phenylpyruvate. D-Phenylalanine + H2O + Quinone <=> Phenylpyruvate + Ammonia + Hydroquinone (R01374, EC 1.4.5.1). Catalysed by D-amino-acid dehydrogenase: dadA (KJF94_25695).
Phenylpyruvate <=> 2-Hydroxyphenylacetate. Phenylpyruvate + Oxygen <=> 2-Hydroxyphenylacetate + CO2 (R01372, EC 1.13.11.27). Catalysed by 4-hydroxyphenylpyruvate dioxygenase: hppD.
2-Phenylacetamide <=> Phenylacetic acid. 2-Phenylacetamide + H2O <=> Phenylacetic acid + Ammonia (R02540, EC 3.5.1.4). Catalysed by amidase: KJF94_15275.
